Pathway: Lipoic acid metabolism - Halomonas sp. 'Soap Lake #7'
KEGG pathway haso00785
Organism: Halomonas sp. 'Soap Lake #7' (Prokaryotes > Bacteria > other Gammaproteobacteria > Halomonas)
Projected from a reference pathway through KEGG orthologs, so not all of it need apply to this organism.
Class: Metabolism > Metabolism of cofactors and vitamins

Pyruvate oxidation, pyruvate => acetyl-CoA (module M00307, complete in this genome):
(1) Pyruvate + Thiamin diphosphate => 2-(alpha-Hydroxyethyl)thiamine diphosphate. Pyruvate + Thiamin diphosphate <=> 2-(alpha-Hydroxyethyl)thiamine diphosphate + CO2 (R00014, EC 1.2.4.1). Catalysed by pyruvate dehydrogenase E1 component: B2G49_00150, B2G49_16700.
(2) 2-(alpha-Hydroxyethyl)thiamine diphosphate + Enzyme N6-(lipoyl)lysine <=> [Dihydrolipoyllysine-residue acetyltransferase] S-acetyldihydrolipoyllysine + Thiamin diphosphate (R03270, EC 1.2.4.1). Catalysed by pyruvate dehydrogenase E1 component: B2G49_00150, B2G49_16700.
(3) [Dihydrolipoyllysine-residue acetyltransferase] S-acetyldihydrolipoyllysine => Acetyl-CoA + Enzyme N6-(dihydrolipoyl)lysine. Acetyl-CoA + Enzyme N6-(dihydrolipoyl)lysine <=> CoA + [Dihydrolipoyllysine-residue acetyltransferase] S-acetyldihydrolipoyllysine (R02569, EC 2.3.1.12). Catalysed by pyruvate dehydrogenase E2 component (dihydrolipoyllysine-residue acetyltransferase): B2G49_00155, B2G49_16705, B2G49_17230.
- Alternative to steps 1-3: Pyruvate => Acetyl-CoA. Pyruvate + CoA + NAD+ <=> Acetyl-CoA + CO2 + NADH + H+ (R00209, EC 1.2.1.104). Catalysed by pyruvate dehydrogenase E1 component: B2G49_00150, B2G49_16700; dihydrolipoyl dehydrogenase: B2G49_03175, B2G49_17235; pyruvate dehydrogenase E2 component (dihydrolipoyllysine-residue acetyltransferase): B2G49_00155, B2G49_16705, B2G49_17230.
(4) Enzyme N6-(dihydrolipoyl)lysine <=> Enzyme N6-(lipoyl)lysine. Enzyme N6-(dihydrolipoyl)lysine + NAD+ <=> Enzyme N6-(lipoyl)lysine + NADH + H+ (R07618, EC 1.8.1.4). Catalysed by dihydrolipoyl dehydrogenase: B2G49_03175, B2G49_17235.

Lipoic acid biosynthesis, plants and bacteria, octanoyl-ACP => dihydrolipoyl-E2/H (module M00881, complete in this genome):
(1) Octanoyl-[acp] => [Lipoyl-carrier protein E2]-N6-octanoyl-L-lysine. Octanoyl-[acp] + Lipoyl-carrier protein E2 <=> [Lipoyl-carrier protein E2]-N6-octanoyl-L-lysine + Acyl-carrier protein (R12427, EC 2.3.1.181). Catalysed by lipoyl(octanoyl) transferase: B2G49_08770.
(2) [Lipoyl-carrier protein E2]-N6-octanoyl-L-lysine => Enzyme N6-(dihydrolipoyl)lysine. [Lipoyl-carrier protein E2]-N6-octanoyl-L-lysine + [Fe-S] cluster scaffold protein carrying a [4Fe-4S]2+ cluster + 2 S-Adenosyl-L-methionine + 2 Reduced [2Fe-2S] ferredoxin + 8 H+ <=> Enzyme N6-(dihydrolipoyl)lysine + [Fe-S] cluster scaffold protein + 2 Hydrogen sulfide + 4 Fe2+ + 2 L-Methionine + 2 5'-Deoxyadenosine + 2 Oxidized [2Fe-2S] ferredoxin (R12423, EC 2.8.1.8). Catalysed by lipoyl synthase: B2G49_08765.
(3) From the substrate of step 1: Octanoyl-[acp] => [Glycine cleavage system H]-N6-octanoyl-L-lysine. Octanoyl-[acp] + Glycine cleavage system H <=> [Glycine cleavage system H]-N6-octanoyl-L-lysine + Acyl-carrier protein (R12428, EC 2.3.1.181). Catalysed by lipoyl(octanoyl) transferase: B2G49_08770.
(4) [Glycine cleavage system H]-N6-octanoyl-L-lysine => Dihydrolipoylprotein. [Glycine cleavage system H]-N6-octanoyl-L-lysine + [Fe-S] cluster scaffold protein carrying a [4Fe-4S]2+ cluster + 2 S-Adenosyl-L-methionine + 2 Reduced [2Fe-2S] ferredoxin + 8 H+ <=> Dihydrolipoylprotein + [Fe-S] cluster scaffold protein + 2 Hydrogen sulfide + 4 Fe2+ + 2 L-Methionine + 2 5'-Deoxyadenosine + 2 Oxidized [2Fe-2S] ferredoxin (R12424, EC 2.8.1.8). Catalysed by lipoyl synthase: B2G49_08765.

Glycine cleavage system (module M00621, complete in this genome):
(1) Glycine + Lipoylprotein <=> [Protein]-S8-aminomethyldihydrolipoyllysine + CO2 (R03425, EC 1.4.4.2). Catalysed by glycine cleavage system P protein (glycine dehydrogenase): B2G49_06890.
(2) [Protein]-S8-aminomethyldihydrolipoyllysine + Tetrahydrofolate <=> Dihydrolipoylprotein + 5,10-Methylenetetrahydrofolate + Ammonia (R04125, EC 2.1.2.10). Catalysed by glycine cleavage system T protein (aminomethyltransferase): gcvT (B2G49_06910).
(3) Dihydrolipoylprotein <=> Lipoylprotein. Dihydrolipoylprotein + NAD+ <=> Lipoylprotein + NADH + H+ (R03815, EC 1.8.1.4). Catalysed by dihydrolipoyl dehydrogenase: B2G49_03175, B2G49_17235.
(4) From the substrate of step 2: Glycine + Tetrahydrofolate => Ammonia + 5,10-Methylenetetrahydrofolate. Glycine + Tetrahydrofolate + NAD+ <=> 5,10-Methylenetetrahydrofolate + Ammonia + CO2 + NADH + H+ (R01221, EC 1.4.1.27). Catalysed by glycine cleavage system P protein (glycine dehydrogenase): B2G49_06890; dihydrolipoyl dehydrogenase: B2G49_03175, B2G49_17235; glycine cleavage system T protein (aminomethyltransferase): gcvT; glycine cleavage system H protein: B2G49_06895.

Further reactions:
- Links Enzyme N6-(dihydrolipoyl)lysine + 2-Methylpropanoyl-CoA and [Dihydrolipoyllysine-residue (2-methylpropanoyl)transferase] S-(2-methylpropanoyl)dihydrolipoyllysine. 2-Methylpropanoyl-CoA + Enzyme N6-(dihydrolipoyl)lysine <=> CoA + [Dihydrolipoyllysine-residue (2-methylpropanoyl)transferase] S-(2-methylpropanoyl)dihydrolipoyllysine (R02662, EC 2.3.1.168). Catalysed by 2-oxoisovalerate dehydrogenase E2 component (dihydrolipoyl transacylase): B2G49_07715.
- Links Enzyme N6-(dihydrolipoyl)lysine + (S)-2-Methylbutanoyl-CoA and [Dihydrolipoyllysine-residue (2-methylpropanoyl)transferase] S-(2-methylbutanoyl)dihydrolipoyllysine. (S)-2-Methylbutanoyl-CoA + Enzyme N6-(dihydrolipoyl)lysine <=> CoA + [Dihydrolipoyllysine-residue (2-methylpropanoyl)transferase] S-(2-methylbutanoyl)dihydrolipoyllysine (R03174, EC 2.3.1.168). Catalysed by 2-oxoisovalerate dehydrogenase E2 component (dihydrolipoyl transacylase): B2G49_07715.
- Links Enzyme N6-(dihydrolipoyl)lysine + 3-Methylbutanoyl-CoA and [Dihydrolipoyllysine-residue (2-methylpropanoyl)transferase] S-(3-methylbutanoyl)dihydrolipoyllysine. 3-Methylbutanoyl-CoA + Enzyme N6-(dihydrolipoyl)lysine <=> CoA + [Dihydrolipoyllysine-residue (2-methylpropanoyl)transferase] S-(3-methylbutanoyl)dihydrolipoyllysine (R04097, EC 2.3.1.168). Catalysed by 2-oxoisovalerate dehydrogenase E2 component (dihydrolipoyl transacylase): B2G49_07715.
- 2-Oxoglutarate + Thiamin diphosphate => 3-Carboxy-1-hydroxypropyl-ThPP. 2-Oxoglutarate + Thiamin diphosphate <=> 3-Carboxy-1-hydroxypropyl-ThPP + CO2 (R00621, EC 1.2.4.2). Catalysed by 2-oxoglutarate dehydrogenase E1 component: B2G49_03165.
- 3-Carboxy-1-hydroxypropyl-ThPP + Enzyme N6-(lipoyl)lysine <=> [Dihydrolipoyllysine-residue succinyltransferase] S-succinyldihydrolipoyllysine + Thiamin diphosphate (R03316, EC 1.2.4.2). Catalysed by 2-oxoglutarate dehydrogenase E1 component: B2G49_03165.
- Links Thiamin diphosphate + 3-Methyl-2-oxobutanoic acid and 2-Methyl-1-hydroxypropyl-ThPP. 3-Methyl-2-oxobutanoic acid + Thiamin diphosphate <=> 2-Methyl-1-hydroxypropyl-ThPP + CO2 (R07599, EC 1.2.4.4). Catalysed by 2-oxoisovalerate dehydrogenase E1 component subunit alpha: B2G49_07725; 2-oxoisovalerate dehydrogenase E1 component subunit beta: B2G49_07720; 2-oxoisovalerate dehydrogenase E1 component: B2G49_17220.
- Links 2-Methyl-1-hydroxypropyl-ThPP + Enzyme N6-(lipoyl)lysine and Thiamin diphosphate + [Dihydrolipoyllysine-residue (2-methylpropanoyl)transferase] S-(2-methylpropanoyl)dihydrolipoyllysine. 2-Methyl-1-hydroxypropyl-ThPP + Enzyme N6-(lipoyl)lysine <=> [Dihydrolipoyllysine-residue (2-methylpropanoyl)transferase] S-(2-methylpropanoyl)dihydrolipoyllysine + Thiamin diphosphate (R07600, EC 1.2.4.4). Catalysed by 2-oxoisovalerate dehydrogenase E1 component subunit alpha: B2G49_07725; 2-oxoisovalerate dehydrogenase E1 component subunit beta: B2G49_07720; 2-oxoisovalerate dehydrogenase E1 component: B2G49_17220.
- Links Thiamin diphosphate + 4-Methyl-2-oxopentanoate and 3-Methyl-1-hydroxybutyl-ThPP. 4-Methyl-2-oxopentanoate + Thiamin diphosphate <=> 3-Methyl-1-hydroxybutyl-ThPP + CO2 (R07601, EC 1.2.4.4). Catalysed by 2-oxoisovalerate dehydrogenase E1 component subunit alpha: B2G49_07725; 2-oxoisovalerate dehydrogenase E1 component subunit beta: B2G49_07720; 2-oxoisovalerate dehydrogenase E1 component: B2G49_17220.
- Links 3-Methyl-1-hydroxybutyl-ThPP + Enzyme N6-(lipoyl)lysine and Thiamin diphosphate + [Dihydrolipoyllysine-residue (2-methylpropanoyl)transferase] S-(3-methylbutanoyl)dihydrolipoyllysine. 3-Methyl-1-hydroxybutyl-ThPP + Enzyme N6-(lipoyl)lysine <=> [Dihydrolipoyllysine-residue (2-methylpropanoyl)transferase] S-(3-methylbutanoyl)dihydrolipoyllysine + Thiamin diphosphate (R07602, EC 1.2.4.4). Catalysed by 2-oxoisovalerate dehydrogenase E1 component subunit alpha: B2G49_07725; 2-oxoisovalerate dehydrogenase E1 component subunit beta: B2G49_07720; 2-oxoisovalerate dehydrogenase E1 component: B2G49_17220.
- Links Thiamin diphosphate + (S)-3-Methyl-2-oxopentanoic acid and 2-Methyl-1-hydroxybutyl-ThPP. (S)-3-Methyl-2-oxopentanoic acid + Thiamin diphosphate <=> 2-Methyl-1-hydroxybutyl-ThPP + CO2 (R07603, EC 1.2.4.4). Catalysed by 2-oxoisovalerate dehydrogenase E1 component subunit alpha: B2G49_07725; 2-oxoisovalerate dehydrogenase E1 component subunit beta: B2G49_07720; 2-oxoisovalerate dehydrogenase E1 component: B2G49_17220.
- Links 2-Methyl-1-hydroxybutyl-ThPP + Enzyme N6-(lipoyl)lysine and Thiamin diphosphate + [Dihydrolipoyllysine-residue (2-methylpropanoyl)transferase] S-(2-methylbutanoyl)dihydrolipoyllysine. 2-Methyl-1-hydroxybutyl-ThPP + Enzyme N6-(lipoyl)lysine <=> [Dihydrolipoyllysine-residue (2-methylpropanoyl)transferase] S-(2-methylbutanoyl)dihydrolipoyllysine + Thiamin diphosphate (R07604, EC 1.2.4.4). Catalysed by 2-oxoisovalerate dehydrogenase E1 component subunit alpha: B2G49_07725; 2-oxoisovalerate dehydrogenase E1 component subunit beta: B2G49_07720; 2-oxoisovalerate dehydrogenase E1 component: B2G49_17220.
- [Dihydrolipoyllysine-residue succinyltransferase] S-glutaryldihydrolipoyllysine => Enzyme N6-(dihydrolipoyl)lysine + Glutaryl-CoA. Glutaryl-CoA + Enzyme N6-(dihydrolipoyl)lysine <=> CoA + [Dihydrolipoyllysine-residue succinyltransferase] S-glutaryldihydrolipoyllysine (R02571, EC 2.3.1.61). Catalysed by 2-oxoglutarate dehydrogenase E2 component (dihydrolipoamide succinyltransferase): B2G49_03170.
- [Dihydrolipoyllysine-residue succinyltransferase] S-succinyldihydrolipoyllysine => Succinyl-CoA + Enzyme N6-(dihydrolipoyl)lysine. Succinyl-CoA + Enzyme N6-(dihydrolipoyl)lysine <=> CoA + [Dihydrolipoyllysine-residue succinyltransferase] S-succinyldihydrolipoyllysine (R02570, EC 2.3.1.61). Catalysed by 2-oxoglutarate dehydrogenase E2 component (dihydrolipoamide succinyltransferase): B2G49_03170.

Compounds on the reference map, across all species:
CO2; Ammonia; Pyruvate; Acetyl-CoA; 2-Oxoglutarate; Glycine; Thiamin diphosphate; Succinyl-CoA; Tetrahydrofolate; 3-Methyl-2-oxobutanoic acid; 5,10-Methylenetetrahydrofolate; 4-Methyl-2-oxopentanoate; 2-Oxoadipate; Glutaryl-CoA; 2-Methylpropanoyl-CoA; (S)-3-Methyl-2-oxopentanoic acid; [Protein]-S8-aminomethyldihydrolipoyllysine; Octanoyl-CoA; Lipoylprotein; Dihydrolipoate; 3-Methylbutanoyl-CoA; Dihydrolipoylprotein; 2-(alpha-Hydroxyethyl)thiamine diphosphate; 3-Carboxy-1-hydroxypropyl-ThPP; Octanoyl-[acp]; [Dihydrolipoyllysine-residue succinyltransferase] S-glutaryldihydrolipoyllysine; Octanoic acid; Enzyme N6-(lipoyl)lysine; Enzyme N6-(dihydrolipoyl)lysine; 3-Methyl-1-hydroxybutyl-ThPP; [Dihydrolipoyllysine-residue (2-methylpropanoyl)transferase] S-(3-methylbutanoyl)dihydrolipoyllysine; 2-Methyl-1-hydroxypropyl-ThPP; [Dihydrolipoyllysine-residue (2-methylpropanoyl)transferase] S-(2-methylpropanoyl)dihydrolipoyllysine; 2-Methyl-1-hydroxybutyl-ThPP; [Dihydrolipoyllysine-residue (2-methylpropanoyl)transferase] S-(2-methylbutanoyl)dihydrolipoyllysine; (S)-2-Methylbutanoyl-CoA; Lipoyl-AMP; (R)-Lipoate; [Dihydrolipoyllysine-residue succinyltransferase] S-succinyldihydrolipoyllysine; [Dihydrolipoyllysine-residue acetyltransferase] S-acetyldihydrolipoyllysine; [Glycine cleavage system H]-N6-octanoyl-L-lysine; [Lipoyl-carrier protein E2]-N6-octanoyl-L-lysine; Dihydrolipoyl-AMP; 4-Carboxy-1-hydroxybutyryl-ThPP

Modules complete in this genome:
- Glycine cleavage system (M00621)
- Pyruvate oxidation, pyruvate => acetyl-CoA (M00307)
- Lipoic acid biosynthesis, plants and bacteria, octanoyl-ACP => dihydrolipoyl-E2/H (M00881)

Related pathways:
- Citrate cycle (TCA cycle); Fatty acid biosynthesis; Glycine, serine and threonine metabolism; Valine, leucine and isoleucine degradation; Lysine degradation; Pyruvate metabolism
